One subsystem of AGORA2 Salmonella enterica subsp enterica serovar Enteritidis str 638970 15, a genome-scale metabolic model of Salmonella enterica subsp enterica serovar Enteritidis str 638970 15, version 2.01: 189 reactions and 26 genes (part 1 of 2).

reaction | equation | compartment | EC | gene rule | PMID
14-methyl-hexa-decanoyl-ACP[acyl-carrier-protein] transferase | 14-methyl-hexa-decanoyl-ACP + CoA ⇌ acyl carrier protein + fa12coa,Anteiso-C17:0 CoA Anteisoheptadecanoyl-CoA | cytosol | 2.3.1.180 | SEEE7015_RS37120 | -
2-methylbutanoyl-CoA[acyl-carrier-protein] transferase | 2-methylbutanoyl-CoA(4-) + acyl carrier protein ⇌ 2-methylbutanoyl-ACP,2-methylbutyryl-ACP + CoA | cytosol | 2.3.1.180 | SEEE7015_RS37120 | -
12-methyl-tetra-decanoyl-ACP[acyl-carrier-protein] transferase | 12-methyl-tetra-decanoyl-ACP + CoA ⇌ acyl carrier protein + fa4coa,Anteiso-C15:0 CoA Anteisopentadecanoyl-CoA | cytosol | 2.3.1.180 | SEEE7015_RS37120 | -
2-methylpropionyl-CoA[acyl-carrier-protein] transferase | acyl carrier protein + isobutyryl-CoA(4-) ⇌ 2-methylpropionyl-ACP,isobutyryl-ACP + CoA | cytosol | 2.3.1.180 | SEEE7015_RS37120 | -
14-methyl-pentadecanoyl-ACP[acyl-carrier-protein] transferase | 14-methyl-pentadecanoyl-ACP + CoA ⇌ acyl carrier protein + fa6coa,Iso-C16:0 CoA Isohexadecanoyl-CoA | cytosol | 2.3.1.180 | SEEE7015_RS37120 | -
15-methyl-hexa-decanoyl-ACP[acyl-carrier-protein] transferase | 15-methyl-hexa-decanoyl-ACP + CoA ⇌ acyl carrier protein + fa11coa, Iso-C17:0 CoA Isoheptadecanoyl-CoA | cytosol | 2.3.1.180 | SEEE7015_RS37120 | -
13-methyl-tetra-decanoyl-ACP[acyl-carrier-protein] transferase | 13-methyl-tetra-decanoyl-ACP + CoA ⇌ acyl carrier protein + fa3coa,Iso-C15:0 CoA Isopentadecanoyl-CoA | cytosol | 2.3.1.180 | SEEE7015_RS37120 | -
12-methyl-tridecanoyl-ACP[acyl-carrier-protein] transferase | 12-methyl-tridecanoyl-ACP + CoA ⇌ acyl carrier protein + fa1coa,Iso-C14:0 CoA Isotetradecanoyl-CoA | cytosol | 2.3.1.180 | SEEE7015_RS37120 | -
3-methylbutanoyl-CoA[acyl-carrier-protein] transferase | acyl carrier protein + Isovaleryl-CoA ⇌ 3-methylbutanoyl-ACP,isovaleryl-ACP + CoA | cytosol | 2.3.1.180 | SEEE7015_RS37120 | -
hexadecanoyl-ACP[acyl-carrier-protein] transferase | CoA + Palmitoyl-ACP (n-C16:0ACP) ⇌ acyl carrier protein + Palmitoyl-CoA (n-C16:0CoA) | cytosol | 2.3.1.180 | SEEE7015_RS37120 | -
stearyl-ACP[acyl-carrier-protein] transferase | CoA + Octadecanoyl-ACP (n-C18:0ACP) ⇌ acyl carrier protein + Stearoyl-CoA (n-C18:0CoA) | cytosol | 2.3.1.180 | SEEE7015_RS37120 | -
tetradecanoyl-ACP[acyl-carrier-protein] transferase | CoA + Myristoyl-ACP (n-C14:0ACP) ⇌ acyl carrier protein + Tetradecanoyl-CoA (n-C14:0CoA) | cytosol | 2.3.1.180 | SEEE7015_RS37120 | -
myristoyl-1-acylglycerol-3-phosphate O-acyltransferase | 1-tetradecanoyl-sn-glycerol 3-phosphate + Tetradecanoyl-CoA (n-C14:0CoA) → CoA + 1,2-ditetradecanoyl-sn-glycerol 3-phosphate | cytosol | 2.3.1.51 | SEEE7015_RS44195 | -
CDP-diacylglycerol synthetase (n-C14:0) | CTP + H+ + 1,2-ditetradecanoyl-sn-glycerol 3-phosphate → CDP-1,2-ditetradecanoylglycerol + Diphosphate | cytosol | 2.7.7.41 | SEEE7015_RS45960 | -
CDP-Diacylglycerol pyrophostatase (n-C14:0) | CDP-1,2-ditetradecanoylglycerol + H2O → CMP + 2 H+ + 1,2-ditetradecanoyl-sn-glycerol 3-phosphate | cytosol | 3.6.1.26 | SEEE7015_RS34375 | -
Phosphatidylglycerol synthase (n-C14:0) | CDP-1,2-ditetradecanoylglycerol + Glycerol 3-phosphate → CMP + H+ + Phosphatidylglycerophosphate (ditetradecanoyl, n-C14:0) | cytosol | 2.7.8.5 | SEEE7015_RS33435 | -
phosphatidylglycerol phosphate phosphatase (n-C14:0) | H2O + Phosphatidylglycerophosphate (ditetradecanoyl, n-C14:0) → Phosphatidylglycerol (ditetradecanoyl, n-C14:0) + phosphate | cytosol | 3.1.3.27 | SEEE7015_RS29420 or SEEE7015_RS32185 | -
myristoyl-cardiolipin synthase | 2 Phosphatidylglycerol (ditetradecanoyl, n-C14:0) ⇌ cardiolipin (tetratetradecanoyl, n-C14:0) + Glycerol | cytosol | 2.7.8.- | SEEE7015_RS35285 or SEEE7015_RS32320 | -
palmitoyl-cardiolipin synthase | 2 Phosphatidylglycerol (dihexadecanoyl, n-C16:0) ⇌ cardiolipin (tetrahexadecanoyl, n-C16:0) + Glycerol | cytosol | 2.7.8.- | SEEE7015_RS32320 or SEEE7015_RS35285 | -
stearoyl-cardiolipin synthase | 2 Phosphatidylglycerol (dioctadecanoyl, n-C18:0) ⇌ cardiolipin (tetraoctadecanoyl, n-C18:0) + Glycerol | cytosol | 2.7.8.- | SEEE7015_RS35285 or SEEE7015_RS32320 | -
anteisopentadecanoyl-cardiolipin synthase | 2 Phosphatidylglycerol (12-methyl-tetradecanoyl, anteiso-C15) ⇌ cardiolipin (12-methyl-tetradecanoyl, anteiso-C15) + Glycerol | cytosol | 2.7.8.- | SEEE7015_RS32320 or SEEE7015_RS35285 | -
anteisoheptadecanoyl-cardiolipin synthase | 2 Phosphatidylglycerol (14-methyl-hexadecanoyl, anteiso-C17) ⇌ cardiolipin (14-methyl-hexadecanoyl, anteiso-C17) + Glycerol | cytosol | 2.7.8.- | SEEE7015_RS32320 or SEEE7015_RS35285 | -
isotetradecanoyl-cardiolipin synthase | 2 Phosphatidylglycerol (12-methyltridecanoyl, iso-C14) ⇌ cardiolipin (12-methyl-tridecanoyl, iso-C14) + Glycerol | cytosol | 2.7.8.- | SEEE7015_RS32320 or SEEE7015_RS35285 | -
isopentadecanoyl-cardiolipin synthase | 2 Phosphatidylglycerol (13-methyltetradecanoyl, iso-C15) ⇌ cardiolipin (13-methyl-tetradecanoyl, iso-C15) + Glycerol | cytosol | 2.7.8.- | SEEE7015_RS35285 or SEEE7015_RS32320 | -
isohexadecanoyl-cardiolipin synthase | 2 Phosphatidylglycerol (14-methylpentadecanoyl, iso-C16) ⇌ cardiolipin (14-methyl-pentadecanoyl, iso-C16) + Glycerol | cytosol | 2.7.8.- | SEEE7015_RS32320 or SEEE7015_RS35285 | -
isoheptadecanoyl-cardiolipin synthase | 2 Phosphatidylglycerol (15-methyl-hexadecanoyl, iso-C17) ⇌ cardiolipin (15-methyl-hexadecanoyl, iso-C17) + Glycerol | cytosol | 2.7.8.- | SEEE7015_RS32320 or SEEE7015_RS35285 | -
Glycerol dehydrogenase | Glycerol + NAD+ → glycerone + H+ + NADH | cytosol | 1.1.1.6 | SEEE7015_RS28580 or SEEE7015_RS34150 or SEEE7015_RS24955 | -
Glycerol Kinase | ATP + Glycerol → ADP + Glycerol 3-phosphate + H+ | cytosol | 2.7.1.30 | SEEE7015_RS34275 | -
glycerol-3-phosphate acyltransferase (C12:0) | Dodecanoyl-ACP (n-C12:0ACP) + Glycerol 3-phosphate → 1-acyl-sn-glycerol 3-phosphate(2-) + acyl carrier protein | cytosol | 2.3.1.15 | SEEE7015_RS30070 or (SEEE7015_RS37110 and SEEE7015_RS44355) | -
1-tetradecanoyl-sn-glycerol 3-phosphate O-acyltransferase (n-C12:0) | 1-acyl-sn-glycerol 3-phosphate(2-) + Dodecanoyl-ACP (n-C12:0ACP) → acyl carrier protein + 1,2-didodecanoyl-sn-glycerol 3-phosphate | cytosol | 2.3.1.51 | SEEE7015_RS44195 | -
CDP-diacylglycerol synthetase (n-C12:0) | CTP + H+ + 1,2-didodecanoyl-sn-glycerol 3-phosphate → CDP-1,2-didodecanoylglycerol + Diphosphate | cytosol | 2.7.7.41 | SEEE7015_RS45960 | -
CDP-Diacylglycerol pyrophostatase (n-C12:0) | CDP-1,2-didodecanoylglycerol + H2O → CMP + 2 H+ + 1,2-didodecanoyl-sn-glycerol 3-phosphate | cytosol | 3.6.1.26 | SEEE7015_RS34375 | -
Phosphatidylglycerol synthase (n-C12:0) | CDP-1,2-didodecanoylglycerol + Glycerol 3-phosphate → CMP + H+ + Phosphatidylglycerophosphate (didodecanoyl, n-C12:0) | cytosol | 2.7.8.5 | SEEE7015_RS33435 | -
phosphatidylglycerol phosphate phosphatase (n-C14:0) | H2O + Phosphatidylglycerophosphate (didodecanoyl, n-C12:0) → Phosphatidylglycerol (didodecanoyl, n-C12:0) + phosphate | cytosol | 3.1.3.27 | SEEE7015_RS29420 or SEEE7015_RS32185 | -
Phosphatidylserine syntase (n-C12:0) | CDP-1,2-didodecanoylglycerol + L-serine → CMP + H+ + phosphatidylserine (didodecanoyl, n-C12:0) | cytosol | 2.7.8.8 | SEEE7015_RS41770 | -
Phosphatidylserine decarboxylase (n-C12:0) | H+ + phosphatidylserine (didodecanoyl, n-C12:0) → CO2 + phosphatidylethanolamine (didodecanoyl, n-C12:0) | cytosol | 4.1.1.65 | SEEE7015_RS30600 | -
Lysophospholipase L1 (2-acylglycerophosphotidate, n-C12:0) | 1-acyl-sn-glycerol 3-phosphate(2-) + H2O → laurate + Glycerol 3-phosphate + H+ | cytosol | 3.1.1.5 | SEEE7015_RS46360 | -
glycerol-3-phosphate acyltransferase (C14:0) | Glycerol 3-phosphate + Myristoyl-ACP (n-C14:0ACP) → 1-tetradecanoyl-sn-glycerol 3-phosphate + acyl carrier protein | cytosol | 2.3.1.15 | SEEE7015_RS30070 or (SEEE7015_RS37110 and SEEE7015_RS44355) | -
1-tetradecanoyl-sn-glycerol 3-phosphate O-acyltransferase (n-C14:0) | 1-tetradecanoyl-sn-glycerol 3-phosphate + Myristoyl-ACP (n-C14:0ACP) → acyl carrier protein + 1,2-ditetradecanoyl-sn-glycerol 3-phosphate | cytosol | 2.3.1.51 | SEEE7015_RS44195 | -
Lysophospholipase L1 (2-acylglycerophosphotidate, n-C14:0) | 1-tetradecanoyl-sn-glycerol 3-phosphate + H2O → Glycerol 3-phosphate + H+ + tetradecanoate (n-C14:0) | cytosol | 3.1.1.5 | SEEE7015_RS46360 | -
glycerol-3-phosphate acyltransferase (C14:1) | Glycerol 3-phosphate + cis-tetradec-7-enoyl-[acyl-carrier protein] (n-C14:1) → 1-tetradec-7-enoyl-sn-glycerol 3-phosphate + acyl carrier protein | cytosol | 2.3.1.15 | SEEE7015_RS30070 or (SEEE7015_RS37110 and SEEE7015_RS44355) | -
1-tetradec-7-enoyl-sn-glycerol 3-phosphate O-acyltransferase (n-C14:1) | 1-tetradec-7-enoyl-sn-glycerol 3-phosphate + cis-tetradec-7-enoyl-[acyl-carrier protein] (n-C14:1) → acyl carrier protein + 1,2-ditetradec-7-enoyl-sn-glycerol 3-phosphate | cytosol | 2.3.1.51 | SEEE7015_RS44195 | -
CDP-diacylglycerol synthetase (n-C14:1) | CTP + H+ + 1,2-ditetradec-7-enoyl-sn-glycerol 3-phosphate → CDP-1,2-ditetradec-7-enoylglycerol + Diphosphate | cytosol | 2.7.7.41 | SEEE7015_RS45960 | -
CDP-Diacylglycerol pyrophostatase (n-C14:1) | CDP-1,2-ditetradec-7-enoylglycerol + H2O → CMP + 2 H+ + 1,2-ditetradec-7-enoyl-sn-glycerol 3-phosphate | cytosol | 3.6.1.26 | SEEE7015_RS34375 | -
Phosphatidylglycerol synthase (n-C14:1) | CDP-1,2-ditetradec-7-enoylglycerol + Glycerol 3-phosphate → CMP + H+ + Phosphatidylglycerophosphate (ditetradec-7-enoyl, n-C14:1) | cytosol | 2.7.8.5 | SEEE7015_RS33435 | -
phosphatidylglycerol phosphate phosphatase (n-C14:1) | H2O + Phosphatidylglycerophosphate (ditetradec-7-enoyl, n-C14:1) → Phosphatidylglycerol (ditetradec-7-enoyl, n-C14:1) + phosphate | cytosol | 3.1.3.27 | SEEE7015_RS29420 or SEEE7015_RS32185 | -
Phosphatidylserine syntase (n-C14:1) | CDP-1,2-ditetradec-7-enoylglycerol + L-serine → CMP + H+ + phosphatidylserine (ditetradec-7-enoyl, n-C14:1) | cytosol | 2.7.8.8 | SEEE7015_RS41770 | -
Phosphatidylserine decarboxylase (n-C14:1) | H+ + phosphatidylserine (ditetradec-7-enoyl, n-C14:1) → CO2 + phosphatidylethanolamine (ditetradec-7-enoyl, n-C14:1) | cytosol | 4.1.1.65 | SEEE7015_RS30600 | -
Lysophospholipase L1 (2-acylglycerophosphotidate, n-C14:1) | 1-tetradec-7-enoyl-sn-glycerol 3-phosphate + H2O → Glycerol 3-phosphate + H+ + tetradecenoate (n-C14:1) | cytosol | 3.1.1.5 | SEEE7015_RS46360 | -
glycerol-3-phosphate acyltransferase (C16:0) | Glycerol 3-phosphate + Palmitoyl-ACP (n-C16:0ACP) → 1-hexadecanoyl-sn-glycerol 3-phosphate + acyl carrier protein | cytosol | 2.3.1.15 | SEEE7015_RS30070 or (SEEE7015_RS37110 and SEEE7015_RS44355) | -
palmitoyl-1-acylglycerol-3-phosphate O-acyltransferase | 1-hexadecanoyl-sn-glycerol 3-phosphate + Palmitoyl-CoA (n-C16:0CoA) → CoA + 1,2-dihexadecanoyl-sn-glycerol 3-phosphate | cytosol | 2.3.1.51 | SEEE7015_RS44195 | -
CDP-diacylglycerol synthetase (n-C16:0) | CTP + H+ + 1,2-dihexadecanoyl-sn-glycerol 3-phosphate → CDP-1,2-dihexadecanoylglycerol + Diphosphate | cytosol | 2.7.7.41 | SEEE7015_RS45960 | -
CDP-Diacylglycerol pyrophostatase (n-C16:0) | CDP-1,2-dihexadecanoylglycerol + H2O → CMP + 2 H+ + 1,2-dihexadecanoyl-sn-glycerol 3-phosphate | cytosol | 3.6.1.26 | SEEE7015_RS34375 | -
Phosphatidylglycerol synthase (n-C16:0) | CDP-1,2-dihexadecanoylglycerol + Glycerol 3-phosphate → CMP + H+ + Phosphatidylglycerophosphate (dihexadecanoyl, n-C16:0) | cytosol | 2.7.8.5 | SEEE7015_RS33435 | -
phosphatidylglycerol phosphate phosphatase (n-C16:0) | H2O + Phosphatidylglycerophosphate (dihexadecanoyl, n-C16:0) → Phosphatidylglycerol (dihexadecanoyl, n-C16:0) + phosphate | cytosol | 3.1.3.27 | SEEE7015_RS29420 or SEEE7015_RS32185 | -
Phosphatidylserine syntase (n-C16:0) | CDP-1,2-dihexadecanoylglycerol + L-serine → CMP + H+ + phosphatidylserine (dihexadecanoyl, n-C16:0) | cytosol | 2.7.8.8 | SEEE7015_RS41770 | -
Phosphatidylserine decarboxylase (n-C16:0) | H+ + phosphatidylserine (dihexadecanoyl, n-C16:0) → CO2 + phosphatidylethanolamine (dihexadecanoyl, n-C16:0) | cytosol | 4.1.1.65 | SEEE7015_RS30600 | -
1-hexadecanoyl-sn-glycerol 3-phosphate O-acyltransferase (n-C16:0) | 1-hexadecanoyl-sn-glycerol 3-phosphate + Palmitoyl-ACP (n-C16:0ACP) → acyl carrier protein + 1,2-dihexadecanoyl-sn-glycerol 3-phosphate | cytosol | 2.3.1.51 | SEEE7015_RS44195 | -
Lysophospholipase L1 (2-acylglycerophosphotidate, n-C16:0) | 1-hexadecanoyl-sn-glycerol 3-phosphate + H2O → Glycerol 3-phosphate + H+ + Hexadecanoate (n-C16:0) | cytosol | 3.1.1.5 | SEEE7015_RS46360 | -
glycerol-3-phosphate acyltransferase (C16:1) | Glycerol 3-phosphate + cis-hexadec-9-enoyl-[acyl-carrier protein] (n-C16:1) → 1-hexadec-9-enoyl-sn-glycerol 3-phosphate + acyl carrier protein | cytosol | 2.3.1.15 | SEEE7015_RS30070 or (SEEE7015_RS37110 and SEEE7015_RS44355) | -
1-hexadec-7-enoyl-sn-glycerol 3-phosphate O-acyltransferase (n-C16:1) | 1-hexadec-9-enoyl-sn-glycerol 3-phosphate + cis-hexadec-9-enoyl-[acyl-carrier protein] (n-C16:1) → acyl carrier protein + 1,2-dihexadec-9-enoyl-sn-glycerol 3-phosphate | cytosol | 2.3.1.51 | SEEE7015_RS44195 | -
CDP-diacylglycerol synthetase (n-C16:1) | CTP + H+ + 1,2-dihexadec-9-enoyl-sn-glycerol 3-phosphate → CDP-1,2-dihexadec-9-enoylglycerol + Diphosphate | cytosol | 2.7.7.41 | SEEE7015_RS45960 | -
CDP-Diacylglycerol pyrophostatase (n-C16:1) | CDP-1,2-dihexadec-9-enoylglycerol + H2O → CMP + 2 H+ + 1,2-dihexadec-9-enoyl-sn-glycerol 3-phosphate | cytosol | 3.6.1.26 | SEEE7015_RS34375 | -
Phosphatidylglycerol synthase (n-C16:1) | CDP-1,2-dihexadec-9-enoylglycerol + Glycerol 3-phosphate → CMP + H+ + Phosphatidylglycerophosphate (dihexadec-9-enoyl, n-C16:1) | cytosol | 2.7.8.5 | SEEE7015_RS33435 | -
phosphatidylglycerol phosphate phosphatase (n-C16:1) | H2O + Phosphatidylglycerophosphate (dihexadec-9-enoyl, n-C16:1) → Phosphatidylglycerol (dihexadec-9-enoyl, n-C16:1) + phosphate | cytosol | 3.1.3.27 | SEEE7015_RS29420 or SEEE7015_RS32185 | -
Phosphatidylserine syntase (n-C16:1) | CDP-1,2-dihexadec-9-enoylglycerol + L-serine → CMP + H+ + phosphatidylserine (dihexadec-9-enoyl, n-C16:1) | cytosol | 2.7.8.8 | SEEE7015_RS41770 | -
Phosphatidylserine decarboxylase (n-C16:1) | H+ + phosphatidylserine (dihexadec-9-enoyl, n-C16:1) → CO2 + phosphatidylethanolamine (dihexadec-9enoyl, n-C16:1) | cytosol | 4.1.1.65 | SEEE7015_RS30600 | -
Lysophospholipase L1 (2-acylglycerophosphotidate, n-C16:1) | 1-hexadec-9-enoyl-sn-glycerol 3-phosphate + H2O → Glycerol 3-phosphate + H+ + Hexadecenoate (n-C16:1) | cytosol | 3.1.1.5 | SEEE7015_RS46360 | -
glycerol-3-phosphate acyltransferase (C18:0) | Glycerol 3-phosphate + Octadecanoyl-ACP (n-C18:0ACP) → 1-octadecanoyl-sn-glycerol 3-phosphate + acyl carrier protein | cytosol | 2.3.1.15 | SEEE7015_RS30070 or (SEEE7015_RS44355 and SEEE7015_RS37110) | -
stearoyl-1-acylglycerol-3-phosphate O-acyltransferase | 1-octadecanoyl-sn-glycerol 3-phosphate + Stearoyl-CoA (n-C18:0CoA) → CoA + 1,2-dioctadecanoyl-sn-glycerol 3-phosphate | cytosol | 2.3.1.51 | SEEE7015_RS44195 | -
CDP-diacylglycerol synthetase (n-C18:0) | CTP + H+ + 1,2-dioctadecanoyl-sn-glycerol 3-phosphate → CDP-1,2-dioctadecanoylglycerol + Diphosphate | cytosol | 2.7.7.41 | SEEE7015_RS45960 | -
CDP-Diacylglycerol pyrophostatase (n-C18:0) | CDP-1,2-dioctadecanoylglycerol + H2O → CMP + 2 H+ + 1,2-dioctadecanoyl-sn-glycerol 3-phosphate | cytosol | 3.6.1.26 | SEEE7015_RS34375 | -
Phosphatidylglycerol synthase (n-C18:0) | CDP-1,2-dioctadecanoylglycerol + Glycerol 3-phosphate → CMP + H+ + Phosphatidylglycerophosphate (dioctadecanoyl, n-C18:0) | cytosol | 2.7.8.5 | SEEE7015_RS33435 | -
phosphatidylglycerol phosphate phosphatase (n-C18:0) | H2O + Phosphatidylglycerophosphate (dioctadecanoyl, n-C18:0) → Phosphatidylglycerol (dioctadecanoyl, n-C18:0) + phosphate | cytosol | 3.1.3.27 | SEEE7015_RS29420 or SEEE7015_RS32185 | -
Phosphatidylserine syntase (n-C18:0) | CDP-1,2-dioctadecanoylglycerol + L-serine → CMP + H+ + phosphatidylserine (dioctadecanoyl, n-C18:0) | cytosol | 2.7.8.8 | SEEE7015_RS41770 | -
Phosphatidylserine decarboxylase (n-C18:0) | H+ + phosphatidylserine (dioctadecanoyl, n-C18:0) → CO2 + phosphatidylethanolamine (dioctadecanoyl, n-C18:0) | cytosol | 4.1.1.65 | SEEE7015_RS30600 | -
1-octadecanoyl-sn-glycerol 3-phosphate O-acyltransferase (n-C18:0) | 1-octadecanoyl-sn-glycerol 3-phosphate + Octadecanoyl-ACP (n-C18:0ACP) → acyl carrier protein + 1,2-dioctadecanoyl-sn-glycerol 3-phosphate | cytosol | 2.3.1.51 | SEEE7015_RS44195 | -
Lysophospholipase L1 (2-acylglycerophosphotidate, n-C18:0) | 1-octadecanoyl-sn-glycerol 3-phosphate + H2O → Glycerol 3-phosphate + H+ + octadecanoate (n-C18:0) | cytosol | 3.1.1.5 | SEEE7015_RS46360 | -
glycerol-3-phosphate acyltransferase (C18:1) | Glycerol 3-phosphate + cis-octadec-11-enoyl-[acyl-carrier protein] (n-C18:1) → 1-octadec-11-enoyl-sn-glycerol 3-phosphate + acyl carrier protein | cytosol | 2.3.1.15 | SEEE7015_RS30070 or (SEEE7015_RS44355 and SEEE7015_RS37110) | -
1-octadec-7-enoyl-sn-glycerol 3-phosphate O-acyltransferase (n-C18:1) | 1-octadec-11-enoyl-sn-glycerol 3-phosphate + cis-octadec-11-enoyl-[acyl-carrier protein] (n-C18:1) → acyl carrier protein + 1,2-dioctadec-11-enoyl-sn-glycerol 3-phosphate | cytosol | 2.3.1.51 | SEEE7015_RS44195 | -
CDP-diacylglycerol synthetase (n-C18:1) | CTP + H+ + 1,2-dioctadec-11-enoyl-sn-glycerol 3-phosphate → CDP-1,2-dioctadec-11-enoylglycerol + Diphosphate | cytosol | 2.7.7.41 | SEEE7015_RS45960 | -
CDP-Diacylglycerol pyrophostatase (n-C18:1) | CDP-1,2-dioctadec-11-enoylglycerol + H2O → CMP + 2 H+ + 1,2-dioctadec-11-enoyl-sn-glycerol 3-phosphate | cytosol | 3.6.1.26 | SEEE7015_RS34375 | -
Phosphatidylglycerol synthase (n-C18:1) | CDP-1,2-dioctadec-11-enoylglycerol + Glycerol 3-phosphate → CMP + H+ + Phosphatidylglycerophosphate (dioctadec-11-enoyl, n-C18:1) | cytosol | 2.7.8.5 | SEEE7015_RS33435 | -
phosphatidylglycerol phosphate phosphatase (n-C18:1) | H2O + Phosphatidylglycerophosphate (dioctadec-11-enoyl, n-C18:1) → Phosphatidylglycerol (dioctadec-11-enoyl, n-C18:1) + phosphate | cytosol | 3.1.3.27 | SEEE7015_RS29420 or SEEE7015_RS32185 | -
Phosphatidylserine syntase (n-C18:1) | CDP-1,2-dioctadec-11-enoylglycerol + L-serine → CMP + H+ + phosphatidylserine (dioctadec-11-enoyl, n-C18:1) | cytosol | 2.7.8.8 | SEEE7015_RS41770 | -
Phosphatidylserine decarboxylase (n-C18:1) | H+ + phosphatidylserine (dioctadec-11-enoyl, n-C18:1) → CO2 + phosphatidylethanolamine (dioctadec-11-enoyl, n-C18:1) | cytosol | 4.1.1.65 | SEEE7015_RS30600 | -
Lysophospholipase L1 (2-acylglycerophosphotidate, n-C18:1) | 1-octadec-11-enoyl-sn-glycerol 3-phosphate + H2O → Glycerol 3-phosphate + H+ + octadecenoate (n-C18:1) | cytosol | 3.1.1.5 | SEEE7015_RS46360 | -
anteisopentadecanoyl-glycerol-3-phosphate O-acyltransferase | fa4coa,Anteiso-C15:0 CoA Anteisopentadecanoyl-CoA + Glycerol 3-phosphate + H+ → 1-anteisopentadecanoyl-sn-glycerol 3-phosphate (12-methyl-tetradecanoyl, anteiso-C15) + CoA | cytosol | 2.3.1.15 | SEEE7015_RS30070 or (SEEE7015_RS37110 and SEEE7015_RS44355) | -
anteisopentadecanoyl-1-acylglycerol-3-phosphate O-acyltransferase | 1-anteisopentadecanoyl-sn-glycerol 3-phosphate (12-methyl-tetradecanoyl, anteiso-C15) + fa4coa,Anteiso-C15:0 CoA Anteisopentadecanoyl-CoA → CoA + H+ + 1,2-dianteisopentadecanoyl-sn-glycerol 3-phosphate (12-methyl-tetradecanoyl, anteiso-C15) | cytosol | 2.3.1.51 | SEEE7015_RS44195 | -
anteisopentadecanoyl-phosphatidate cytidylyltransferase | CTP + H+ + 1,2-dianteisopentadecanoyl-sn-glycerol 3-phosphate (12-methyl-tetradecanoyl, anteiso-C15) → CDP-1,2-dianteisopentadecanoylglycerol (12-methyl-tetradecanoyl, anteiso-C15) + Diphosphate | cytosol | 2.7.7.41 | SEEE7015_RS45960 | -
anteisopentadecanoyl-CDPdiacylglycerolsn-glycerol-3-phosphate 3-phosphatidyltransferase | CDP-1,2-dianteisopentadecanoylglycerol (12-methyl-tetradecanoyl, anteiso-C15) + Glycerol 3-phosphate → CMP + H+ + Phosphatidylglycerophosphate (12-methyl-tetradecanoyl, anteiso-C15) | cytosol | 2.7.8.5 | SEEE7015_RS33435 | -
anteisopentadecanoyl-Phosphatidylglycerophosphate phosphohydrolase | H2O + Phosphatidylglycerophosphate (12-methyl-tetradecanoyl, anteiso-C15) → Phosphatidylglycerol (12-methyl-tetradecanoyl, anteiso-C15) + phosphate | cytosol | 3.1.3.27 | SEEE7015_RS29420 or SEEE7015_RS32185 | -
anteisopentadecanoyl-CDPdiacylglycerol-serine O-phosphatidyltransferase | CDP-1,2-dianteisopentadecanoylglycerol (12-methyl-tetradecanoyl, anteiso-C15) + L-serine → CMP + H+ + Phosphatidylserine (12-methyl-tetradecanoyl, anteiso-C15) | cytosol | 2.7.8.8 | SEEE7015_RS41770 | -
anteisopentadecanoyl-phosphatidylserine decarboxylase | H+ + Phosphatidylserine (12-methyl-tetradecanoyl, anteiso-C15) → CO2 + Phosphatidylethanolamine (12-methyl-tetradecanoyl, anteiso-C15) | cytosol | 4.1.1.65 | SEEE7015_RS30600 | -
anteisoheptadecanoyl-glycerol-3-phosphate O-acyltransferase | fa12coa,Anteiso-C17:0 CoA Anteisoheptadecanoyl-CoA + Glycerol 3-phosphate → 1-anteisoheptadecanoyl-sn-glycerol 3-phosphate (14-methyl-hexadecanoyl, anteiso-C17) + CoA | cytosol | 2.3.1.15 | SEEE7015_RS30070 or (SEEE7015_RS37110 and SEEE7015_RS44355) | -
anteisoheptadecanoyl-1-acylglycerol-3-phosphate O-acyltransferase | 1-anteisoheptadecanoyl-sn-glycerol 3-phosphate (14-methyl-hexadecanoyl, anteiso-C17) + fa12coa,Anteiso-C17:0 CoA Anteisoheptadecanoyl-CoA → CoA + 1,2-dianteisoheptadecanoyl-sn-glycerol 3-phosphate (14-methyl-hexadecanoyl, anteiso-C17) | cytosol | 2.3.1.51 | SEEE7015_RS44195 | -
anteisoheptadecanoyl-phosphatidate cytidylyltransferase | CTP + H+ + 1,2-dianteisoheptadecanoyl-sn-glycerol 3-phosphate (14-methyl-hexadecanoyl, anteiso-C17) → CDP-1,2-dianteisoheptadecanoylglycerol (14-methyl-hexadecanoyl, anteiso-C17) + Diphosphate | cytosol | 2.7.7.41 | SEEE7015_RS45960 | -

Subsystem: Glycerophospholipid metabolism